One subsystem of fwgem Ectocarpus sp6 SP, a genome-scale metabolic model of Ectocarpus: 4 reactions and 15 genes.

reaction | equation | compartment | EC | gene rule | PMID
Guanosine 5'-monophosphate phosphohydrolase | GMP + H2O -> guanosine + phosphate | cytosol | - | (Ecto_sp6_S_contig146_3845_1) or (Ecto_sp6_S_contig20_6248_1) or (Ecto_sp6_S_contig160_4624_1) or (Ecto_sp6_S_contig21_6543_1) or (Ecto_sp6_S_contig4_11446_1) or (Ecto_sp6_S_contig86_17737_1) | -
guanosine hydrolase | guanosine + H2O -> D-ribofuranose + guanine | cytosol | - | (Ecto_sp6_S_contig37_10755_1) or (Ecto_sp6_S_contig9_18081_1) or (Ecto_sp6_S_contig20_6345_1 and Ecto_sp6_S_contig12_2197_1) | -
Guanine aminohydrolase | H+ + H2O + guanine -> ammonium + xanthine | cytosol | - | (Ecto_sp6_S_contig125_2454_1) or (Ecto_sp6_S_contig6_14546_1) | -
xanthine:NAD+ oxidoreductase | xanthine + NAD+ + H2O <-> urate + NADH + H+ | cytosol | - | (Ecto_sp6_S_contig2_5916_1) or (Ecto_sp6_S_contig21_6522_1 and Ecto_sp6_S_contig2_5983_1) | -

Subsystem: guanosine nucleotides degradation II